Ubiquinone and other terpenoid-quinone biosynthesis in Lactobacillus crispatus
Subsystem of Lactobacillus crispatus FB049-03 (Tjmoutinho/Lactobacillus), a genome-scale metabolic model of Lactobacillus crispatus. It holds 7 reactions and 1 gene.
The model file names no subsystems; reactions are grouped by the subsystem or pathway that their identifiers have in BiGG, VMH, KEGG or MetaCyc, so a group may be only a fragment of its pathway.

reaction | equation | compartment | EC | gene rule | PMID
L-Tyrosine:2-oxoglutarate aminotransferase | 2-Oxoglutarate + L-Tyrosine <-> L-Glutamate + p-hydroxyphenylpyruvate | cytosol | 2.6.1.1, 2.6.1.5, 2.6.1.57 | 883094_._3_._peg_._198 | -
S-adenosyl-L-methionine:3-(all-trans-octaprenyl)benzene-1,2-diol 2-O-methyltransferase | S-Adenosyl-L-methionine + 2-Octaprenyl-6-hydroxyphenol -> S-Adenosyl-homocysteine + H+ + 2-Octaprenyl-6-methoxyphenol | cytosol | 2.1.1.222 | - | -
all-trans-octaprenyl-diphosphate:4-hydroxybenzoate 3-octaprenyltransferase | 4-Hydroxybenzoate + Farnesylfarnesylgeraniol -> PPi + H+ + 3-Octaprenyl-4-hydroxybenzoate | cytosol | 2.5.1.-, 2.5.1.39 | - | -
3-octaprenyl-4-hydroxybenzoate carboxy-lyase | H+ + 3-Octaprenyl-4-hydroxybenzoate -> CO2 + 2-Octaprenylphenol | cytosol | 4.1.1.- | - | -
rxn03397_c | S-Adenosyl-L-methionine + 2-Octaprenyl-6-methoxy-1,4-benzoquinone -> S-Adenosyl-homocysteine + H+ + 2-Octaprenyl-3-methyl-6-methoxy-1,4-benzoquinone | cytosol | 2.1.1.201 | - | -
2-Octaprenyl-3-methyl-6-methoxy-1,4-benzoquinone ,NADPH2:oxygen oxidoreductase | NADPH + O2 + H+ + 2-Octaprenyl-3-methyl-6-methoxy-1,4-benzoquinone -> H2O + NADP + 2-Octaprenyl-3-methyl-5-hydroxy-6-methoxy-1,4-benzoquinone | cytosol | 1.14.13.- | - | -
3-demethylubiquinone-9 3-o-methyltransferase | S-Adenosyl-L-methionine + 2-Octaprenyl-3-methyl-5-hydroxy-6-methoxy-1,4-benzoquinone -> S-Adenosyl-homocysteine + H+ + Ubiquinone-8 | cytosol | 2.1.1.64 | - | -